Transport reactions in Homo sapiens (part 21 of 21)
Subsystem of blankName (saracardoso/Metabolic_Models), a genome-scale metabolic model of Homo sapiens. It holds 4034 reactions and 586 genes.

reaction | equation | compartment | EC | gene rule | PMID
MAR10127 | 2 Na+ [extracellular] + tauro-hyodeoxycholic acid [extracellular] -> 2 Na+ [cytosol] + tauro-hyodeoxycholic acid [cytosol] | several | - | SLC10A1 | 17404808, 19498215
Boundary reactions, extracellular, both ways: lathosterol.